One subsystem of Lactobacillus rhamnosus strain R19-3 (Tjmoutinho/Lactobacillus), a genome-scale metabolic model of Lacticaseibacillus rhamnosus: 12 reactions and 5 genes.
The model file names no subsystems; reactions are grouped by the subsystem or pathway that their identifiers have in BiGG, VMH, KEGG or MetaCyc, so a group may be only a fragment of its pathway.

1. [Acyl-carrier-protein] acetyltransferase
   CoA + H+ + hexadecanoyl-acp <=> Palmitoyl-CoA + ACP  (cytosol)
   Genes: 47715_._137_._peg_._139

2. Malonyl-CoA:[acyl-carrier-protein] S-malonyltransferase, EC 2.3.1.39, 2.3.1.85, 2.3.1.86
   H+ + Malonyl-CoA + ACP <=> CoA + Malonyl-acyl-carrierprotein-  (cytosol)
   Genes: 47715_._137_._peg_._139

3. butyryl-[acyl-carrier protein]:malonyl-[acyl-carrier-protein] C-acyltransferase (decarboxylating), EC 2.3.1.179, 2.3.1.180, 2.3.1.41
   Butyryl-ACP + Malonyl-acyl-carrierprotein- => CO2 + 3-Oxohexanoyl-[acp] + ACP  (cytosol)
   Genes: 47715_._137_._peg_._137 and 47715_._137_._peg_._142

4. acetyl-CoA:[acyl-carrier-protein] S-acetyltransferase, EC 2.3.1.179, 2.3.1.180, 2.3.1.38
   Acetyl-CoA + ACP <=> CoA + Acetyl-ACP  (cytosol)
   Genes: 47715_._137_._peg_._137 and 47715_._137_._peg_._142

5. Acyl-[acyl-carrier-protein]:malonyl-[acyl-carrier-protein] C-acyltransferase (decarboxylating), EC 2.3.1.179, 2.3.1.180, 2.3.1.41
   Malonyl-acyl-carrierprotein- + Acetyl-ACP => CO2 + Acetoacetyl-ACP + ACP  (cytosol)
   Genes: 47715_._137_._peg_._137 and 47715_._137_._peg_._142

6. hexanoyl-[acyl-carrier protein]:malonyl-[acyl-carrier-protein] C-acyltransferase (decarboxylating), EC 2.3.1.179, 2.3.1.180, 2.3.1.41
   H+ + Hexanoyl-ACP + Malonyl-acyl-carrierprotein- => CO2 + 3-oxooctanoyl-acp + ACP  (cytosol)
   Genes: 47715_._137_._peg_._137 and 47715_._137_._peg_._142

7. Decanoyl-[acyl-carrier protein]:malonyl-[acyl-carrier-protein] C-acyltransferase (decarboxylating), EC 2.3.1.179, 2.3.1.180, 2.3.1.41
   Decanoyl-ACP + Malonyl-acyl-carrierprotein- => CO2 + 3-oxododecanoyl-acp + ACP  (cytosol)
   Genes: 47715_._137_._peg_._137 and 47715_._137_._peg_._142

8. dodecanoyl-[acyl-carrier-protein]:malonyl-[acyl-carrier-protein] C-acyltransferase (decarboxylating), EC 2.3.1.179, 2.3.1.180, 2.3.1.41
   Dodecanoyl-ACP + Malonyl-acyl-carrierprotein- => CO2 + 3-oxotetradecanoyl-acp + ACP  (cytosol)
   Genes: 47715_._137_._peg_._137 and 47715_._137_._peg_._142

9. Tetradecanoyl-[acyl-carrier protein]:malonyl-[acyl-carrier-protein] C-acyltransferase (decarboxylating), EC 2.3.1.179, 2.3.1.180, 2.3.1.41
   Myristoyl-ACP + Malonyl-acyl-carrierprotein- => CO2 + 3-oxohexadecanoyl-acp + ACP  (cytosol)
   Genes: 47715_._137_._peg_._137 and 47715_._137_._peg_._142

10. Octanoyl-[acyl-carrier protein]:malonyl-[acyl-carrier-protein] C-acyltransferase (decarboxylating), EC 2.3.1.179, 2.3.1.180, 2.3.1.41
   Octanoyl-ACP + Malonyl-acyl-carrierprotein- => CO2 + 3-oxodecanoyl-acp + ACP  (cytosol)
   Genes: 47715_._137_._peg_._137 and 47715_._137_._peg_._142

11. Palmitate:CoA ligase (AMP-forming), EC 6.2.1.3
   ATP + CoA + Palmitate => PPi + AMP + H+ + Palmitoyl-CoA  (cytosol)
   Genes: 47715_._137_._peg_._1402

12. Acetyl-CoA:carbon-dioxide ligase (ADP-forming), EC 6.4.1.2
   ATP + Acetyl-CoA + H2CO3 <=> ADP + Phosphate + H+ + Malonyl-CoA  (cytosol)
   Genes: 47715_._137_._peg_._2651

Genes: 47715_._137_._peg_._137, 47715_._137_._peg_._142, 47715_._137_._peg_._139, 47715_._137_._peg_._1402, 47715_._137_._peg_._2651

Subsystem: Fatty acid biosynthesis